Cardiolipin Biosynthesis CL(20:2(11Z,14Z)/18:0/22:6(4Z,7Z,10Z,13Z,16Z,19Z)/22:6(4Z,7Z,10Z,13Z,16Z,19Z)) (SMP0238346)

Organism: Homo sapiens
Category: Metabolite Pathway / Metabolic

Description
Cardiolipin (CL) is an important component of the inner mitochondrial membrane where it constitutes about 20% of the total lipid composition. It is essential for the optimal function of numerous enzymes that are involved in mitochondrial energy metabolism (Wikipedia). Cardiolipin biosynthesis occurs mainly in the mitochondria, but there also exists an alternative synthesis route for CDP-diacylglycerol that takes place in the endoplasmic reticulum. This second route may supplement this pathway. All membrane-localized enzymes are coloured dark green in the image. First, dihydroxyacetone phosphate (or glycerone phosphate) from glycolysis is used by the cytosolic enzyme glycerol-3-phosphate dehydrogenase [NAD(+)] to synthesize sn-glycerol 3-phosphate. Second, the mitochondrial outer membrane enzyme glycerol-3-phosphate acyltransferase esterifies an acyl-group to the sn-1 position of sn-glycerol 3-phosphate to form 1-acyl-sn-glycerol 3-phosphate (lysophosphatidic acid or LPA). Third, the enzyme 1-acyl-sn-glycerol-3-phosphate acyltransferase converts LPA into phosphatidic acid (PA or 1,2-diacyl-sn-glycerol 3-phosphate) by esterifying an acyl-group to the sn-2 position of the glycerol backbone. PA is then transferred to the inner mitochondrial membrane to continue cardiolipin synthesis. Fourth, magnesium-dependent phosphatidate cytidylyltransferase catalyzes the conversion of PA into CDP-diacylglycerol. Fifth, CDP-diacylglycerol--glycerol-3-phosphate 3-phosphatidyltransferase synthesizes phosphatidylglycerophosphate (PGP). Sixth, phosphatidylglycerophosphatase and protein-tyrosine phosphatase dephosphorylates PGP to form phosphatidylglycerol (PG). Last, cardiolipin synthase catalyzes the synthesis of cardiolipin by transferring a phosphatidyl group from a second CDP-diacylglycerol to PG. It requires a divalent metal cation cofactor.

Reactions among these elements
1. Dihydroxyacetone phosphate + NADH => Glycerol 3-phosphate + NAD; catalysed by Glycerol-3-phosphate dehydrogenase [NAD(+)], cytoplasmic (GPD1)
2. Eicosadienoyl-CoA + Glycerol 3-phosphate => Coenzyme A + LysoPA(20:2(11Z,14Z)/0:0); catalysed by Glycerol-3-phosphate acyltransferase (GPAM)

Proteins
Glycerol-3-phosphate dehydrogenase [NAD(+)], cytoplasmic (GPD1, P21695); 1-Acyl-sn-glycerol-3-phosphate acyltransferase epsilon (AGPAT5, Q9NUQ2); Phosphatidate cytidylyltransferase 2 (CDS2, O95674); CDP-diacylglycerol--glycerol-3-phosphate 3-phosphatidyltransferase, mitochondrial (PGS1, Q32NB8); Phosphatidylglycerophosphatase and protein-tyrosine phosphatase 1 (PTPMT1, Q8WUK0); Cardiolipin synthase (CRLS1, Q9UJA2); Glycerol-3-phosphate acyltransferase

Genes in the diagram
GPAM

Metabolites
CDP-DG(22:6(4Z,7Z,10Z,13Z,16Z,19Z)/22:6(4Z,7Z,10Z,13Z,16Z,19Z)); Coenzyme A; Cytidine monophosphate; Cytidine triphosphate; Dihydroxyacetone phosphate; Eicosadienoyl-CoA; Glycerol 3-phosphate; Hydrogen Ion; LysoPA(20:2(11Z,14Z)/0:0); NAD; NADH; PA(20:2(11Z,14Z)/18:0); PG(16:0/16:0); Phosphate; Pyrophosphate; Stearoyl-CoA; Water

References
PMID 16678169, PMID 21173190, PMID 22409430, PMID 18238778, PMID 16460752, PMID 24549054, PMID 7772607, PMID 14702039, PMID 17974005